Pathway: Mismatch repair - Staphylococcus aureus subsp. aureus ED98
KEGG pathway sad03430
Organism: Staphylococcus aureus subsp. aureus ED98 (Prokaryotes > Bacteria > Bacilli > Staphylococcus)
Genes are placed on KEGG's reference pathway by orthology. The organism may not use every step.
Class: Genetic Information Processing > Replication and repair

DNA mismatch repair (MMR) is a highly conserved biological pathway that plays a key role in maintaining genomic stability. MMR corrects DNA mismatches generated during DNA replication, thereby preventing mutations from becoming permanent in dividing cells. MMR also suppresses homologous recombination and was recently shown to play a role in DNA damage signaling. Defects in MMR are associated with genome-wide instability, predisposition to certain types of cancer including HNPCC, resistance to certain chemotherapeutic agents, and abnormalities in meiosis and sterility in mammalian systems. The Escherichia coli MMR pathway has been extensively studied and is well characterized. In E. coli, the mismatch-activated MutS-MutL-ATP complex licenses MutH to incise the nearest unmethylated GATC sequence. UvrD and an exonuclease generate a gap. This gap is filled by pol III and DNA ligase. The GATC sites are then methylated by Dam. Several human MMR proteins have been identified based on their homology to E. coli MMR proteins. These include human homologs of MutS and MutL. Although E. coli MutS and MutL proteins are homodimers, human MutS and MutL homologs are heterodimers. The role of hemimethylated dGATC sites as a signal for strand discrimination is not conserved from E. coli to human. Human MMR is presumed to be nick-directed in vivo, and is thought to discriminate daughter and template strands using a strand-specific nick.

Genes
hexA (SAAV_1270): DNA mismatch repair protein MutS [K03555]
SAAV_1111: recombination and DNA strand exchange inhibitor protein [K07456]
mutL (SAAV_1271): DNA mismatch repair protein [K03572]
pcrA (SAAV_1971): ATP-dependent DNA helicase PcrA [K03657; EC 5.6.2.4]
xseA (SAAV_1516): exodeoxyribonuclease VII large subunit [K03601; EC 3.1.11.6]
xseB (SAAV_1515): exodeoxyribonuclease VII small subunit [K03602; EC 3.1.11.6]
recJ (SAAV_1629): single-stranded-DNA-specific exonuclease RecJ [K07462; EC 3.1.-.-]
ssb2 (SAAV_0334): single-stranded DNA-binding protein [K03111]
ssb1 (SAAV_0835): single-stranded DNA binding protein [K03111]
SAAV_2152: single-stranded DNA-binding protein family [K03111]
dnaE (SAAV_1712): DNA polymerase III, alpha subunit [K02337; EC 2.7.7.7]
polC (SAAV_1239): DNA polymerase III PolC [K03763; EC 2.7.7.7]
dnaN (SAAV_0002): DNA polymerase III subunit beta [K02338; EC 2.7.7.7]
dnaX (SAAV_0422): DNA polymerase III, gamma and tau subunits [K02343; EC 2.7.7.7]
holA (SAAV_1578): DNA polymerase III subunit delta [K02340; EC 2.7.7.7]
SAAV_0430: DNA polymerase III, delta prime subunit, putative [K02341; EC 2.7.7.7]
SAAV_1960: exonuclease [K02342; EC 2.7.7.7]
ligA (SAAV_1970): DNA ligase, NAD-dependent [K01972; EC 6.5.1.2]
SAAV_0820: putative methylase [K06223; EC 2.1.1.72]
SAAV_0819: DNA adenine methylase [K06223; EC 2.1.1.72]
